# Glycine, serine and threonine metabolism - Lactobacillus acidophilus NCFM
KEGG pathway lac00260
Organism: Lactobacillus acidophilus NCFM (Prokaryotes > Bacteria > Bacilli > Lactobacillus)
The steps and any description are KEGG's general ones. This genome's genes are matched to them by orthology.
Class: Metabolism > Amino acid metabolism

Serine is derived from 3-phospho-D-glycerate, an intermediate of glycolysis, and glycine is derived from serine. Threonine is an essential amino acid, which animals cannot synthesize. In bacteria and plants, threonine is derived from aspartate.

Threonine biosynthesis, aspartate => homoserine => threonine (module M00018, complete in this genome)
1) L-Aspartate => 4-Phospho-L-aspartate. ATP + L-Aspartate <=> ADP + 4-Phospho-L-aspartate (R00480, EC 2.7.2.4). Catalysed by aspartate kinase: LBA0850, LBA1215.
2) 4-Phospho-L-aspartate => L-Aspartate 4-semialdehyde. L-Aspartate 4-semialdehyde + Orthophosphate + NADP+ <=> 4-Phospho-L-aspartate + NADPH + H+ (R02291, EC 1.2.1.11). Catalysed by aspartate-semialdehyde dehydrogenase: LBA0857.
3) L-Aspartate 4-semialdehyde <=> L-Homoserine. L-Homoserine + NAD+ <=> L-Aspartate 4-semialdehyde + NADH + H+ (R01773, EC 1.1.1.3). Catalysed by homoserine dehydrogenase: LBA1212. Alternatively: L-Homoserine + NADP+ <=> L-Aspartate 4-semialdehyde + NADPH + H+ (R01775, EC 1.1.1.3). Catalysed by homoserine dehydrogenase: LBA1212.
4) L-Homoserine => O-Phospho-L-homoserine. ATP + L-Homoserine <=> ADP + O-Phospho-L-homoserine (R01771, EC 2.7.1.39). Catalysed by homoserine kinase: thrB (LBA1211).
5) O-Phospho-L-homoserine => L-Threonine. O-Phospho-L-homoserine + H2O <=> L-Threonine + Orthophosphate (R01466, EC 4.2.3.1). Catalysed by threonine synthase: thrC (LBA1214).

Further reactions
* Glycine <=> L-Serine. 5,10-Methylenetetrahydrofolate + Glycine + H2O <=> Tetrahydrofolate + L-Serine (R00945, EC 2.1.2.1). Catalysed by glycine hydroxymethyltransferase: glyA (LBA0261).
* L-Serine => Pyruvate. L-Serine <=> Pyruvate + Ammonia (R00220, EC 4.3.1.17). Catalysed by L-serine dehydratase: sdhA (LBA1398), sdhB (LBA1397).
* D-Glycerate => 2-Phospho-D-glycerate. D-Glycerate + ATP <=> 2-Phospho-D-glycerate + ADP (R08572, EC 2.7.1.165). Catalysed by glycerate 2-kinase: LBA0723.
* 2-Phospho-D-glycerate <=> 3-Phospho-D-glycerate (R01518, EC 5.4.2.11). Catalysed by 2,3-bisphosphoglycerate-dependent phosphoglycerate mutase: LBA0185, LBA0341, LBA1065.

Modules complete in this genome
* Threonine biosynthesis, aspartate => homoserine => threonine (M00018)
